One subsystem of bin3.mdl (vicru93/Community-scale-metabolic-modelling-in-AD), a genome-scale metabolic model of an organism or community that the file does not name: 12 reactions and 37 genes.
The model file names no subsystems; reactions are grouped by the subsystem or pathway that their identifiers have in BiGG, VMH, KEGG or MetaCyc, so a group may be only a fragment of its pathway.

1. L-Aspartic acid:oxygen oxidoreductase (deaminating), EC 1.4.3.16, 1.4.3.2
   H2O + O2 + L-Aspartate => NH3 + H2O2 + Oxaloacetate  (cytosol)
   Genes: Clostridiales_bacterium.CDS.173 and Clostridiales_bacterium.CDS.173_mRNA and Clostridiales_bacterium.CDS.552 and Clostridiales_bacterium.CDS.552_mRNA

2. L-Aspartate:2-oxoglutarate aminotransferase, EC 2.6.1.1
   2-Oxoglutarate + L-Aspartate <=> L-Glutamate + Oxaloacetate  (cytosol)
   Genes: Clostridiales_bacterium.CDS.1036 and Clostridiales_bacterium.CDS.1594 and Clostridiales_bacterium.CDS.145 and Clostridiales_bacterium.CDS.1036_mRNA

3. L-glutamine:D-fructose-6-phosphate isomerase (deaminating), EC 2.6.1.16
   L-Glutamine + D-fructose-6-phosphate <=> L-Glutamate + D-Glucosamine phosphate  (cytosol)
   Genes: Clostridiales_bacterium.CDS.1752 and Clostridiales_bacterium.CDS.1752_mRNA

4. L-Glutamate:ammonia ligase (ADP-forming), EC 6.3.1.2
   ATP + NH3 + L-Glutamate => ADP + Phosphate + L-Glutamine + H+  (cytosol)
   Genes: Clostridiales_bacterium.CDS.1023 and Clostridiales_bacterium.CDS.1023_mRNA and Clostridiales_bacterium.CDS.1156 and Clostridiales_bacterium.CDS.1156_mRNA

5. L-aspartate:L-glutamine amido-ligase (AMP-forming), EC 6.3.5.4
   H2O + ATP + L-Aspartate + L-Glutamine => PPi + AMP + L-Glutamate + 2 H+ + L-Asparagine  (cytosol)
   Genes: Clostridiales_bacterium.CDS.760_mRNA and Clostridiales_bacterium.CDS.760 and Clostridiales_bacterium.CDS.405 and Clostridiales_bacterium.CDS.405_mRNA

6. L-Glutamate:NADP+ oxidoreductase (deaminating), EC 1.4.1.4, 1.4.1.3
   H2O + NADP + L-Glutamate <=> NADPH + NH3 + 2-Oxoglutarate + H+  (cytosol)
   Genes: (Clostridiales_bacterium.CDS.5_mRNA and Clostridiales_bacterium.CDS.5) or (Clostridiales_bacterium.CDS.847_mRNA and Clostridiales_bacterium.CDS.847) or (Clostridiales_bacterium.CDS.848 and Clostridiales_bacterium.CDS.848_mRNA and Clostridiales_bacterium.CDS.1026_mRNA and Clostridiales_bacterium.CDS.1026)

7. L-Glutamate:NADP+ oxidoreductase (transaminating), EC 1.4.1.13
   NADP + 2 L-Glutamate <=> NADPH + 2-Oxoglutarate + L-Glutamine + H+  (cytosol)
   Genes: Clostridiales_bacterium.CDS.847_mRNA and Clostridiales_bacterium.CDS.847 and Clostridiales_bacterium.CDS.1026_mRNA and Clostridiales_bacterium.CDS.848 and Clostridiales_bacterium.CDS.848_mRNA and Clostridiales_bacterium.CDS.1026

8. L-Glutamine amidohydrolase, EC 6.3.5.5, 3.5.1.2, 6.3.5.4, 3.5.1.38
   H2O + L-Glutamine => NH3 + L-Glutamate  (cytosol)
   Genes: Clostridiales_bacterium.CDS.1173_mRNA and Clostridiales_bacterium.CDS.1173 and Clostridiales_bacterium.CDS.990 and Clostridiales_bacterium.CDS.1174 and Clostridiales_bacterium.CDS.1174_mRNA

9. Carbon-dioxide:ammonia ligase (ADP-forming,carbamate-phosphorylating), EC 6.3.4.16
   H2O + 2 ATP + CO2 + NH3 => 2 ADP + Phosphate + 3 H+ + Carbamoylphosphate  (cytosol)
   Genes: Clostridiales_bacterium.CDS.1588 and Clostridiales_bacterium.CDS.1588_mRNA

10. L-Citrulline:L-aspartate ligase (AMP-forming), EC 6.3.4.5
   ATP + L-Aspartate + Citrulline => PPi + AMP + 2 H+ + L-Argininosuccinate  (cytosol)
   Genes: Clostridiales_bacterium.CDS.429_mRNA and Clostridiales_bacterium.CDS.429

11. 2-(Nomega-L-arginino)succinate arginine-lyase (fumarate-forming), EC 4.3.2.1
   L-Argininosuccinate <=> L-Arginine + Fumarate  (cytosol)
   Genes: Clostridiales_bacterium.CDS.431 and Clostridiales_bacterium.CDS.431_mRNA

12. L-Alanine:NAD+ oxidoreductase (deaminating), EC 1.4.1.1
   NADH + NH3 + Pyruvate + H+ => H2O + NAD + L-Alanine  (cytosol)

Genes: Clostridiales_bacterium.CDS.173, Clostridiales_bacterium.CDS.173_mRNA, Clostridiales_bacterium.CDS.552, Clostridiales_bacterium.CDS.552_mRNA, Clostridiales_bacterium.CDS.760_mRNA, Clostridiales_bacterium.CDS.760, Clostridiales_bacterium.CDS.405, Clostridiales_bacterium.CDS.405_mRNA, Clostridiales_bacterium.CDS.431, Clostridiales_bacterium.CDS.431_mRNA, Clostridiales_bacterium.CDS.1752, Clostridiales_bacterium.CDS.1752_mRNA, Clostridiales_bacterium.CDS.1023, Clostridiales_bacterium.CDS.1023_mRNA, Clostridiales_bacterium.CDS.1156, Clostridiales_bacterium.CDS.1156_mRNA, Clostridiales_bacterium.CDS.1588, Clostridiales_bacterium.CDS.1588_mRNA, Clostridiales_bacterium.CDS.1173_mRNA, Clostridiales_bacterium.CDS.1173, Clostridiales_bacterium.CDS.990, Clostridiales_bacterium.CDS.1174, Clostridiales_bacterium.CDS.1174_mRNA, Clostridiales_bacterium.CDS.5_mRNA, Clostridiales_bacterium.CDS.5, Clostridiales_bacterium.CDS.847_mRNA, Clostridiales_bacterium.CDS.847, Clostridiales_bacterium.CDS.848, Clostridiales_bacterium.CDS.848_mRNA, Clostridiales_bacterium.CDS.1026_mRNA, Clostridiales_bacterium.CDS.1026, Clostridiales_bacterium.CDS.1036, Clostridiales_bacterium.CDS.1594, Clostridiales_bacterium.CDS.145, Clostridiales_bacterium.CDS.1036_mRNA, Clostridiales_bacterium.CDS.429_mRNA, Clostridiales_bacterium.CDS.429

Subsystem: Alanine, aspartate and glutamate metabolism